metacyc_16_0_correct_with_REVERSE (sthiele/pyasp): p-cumate degradation to 2-hydroxypentadienoate
Organism: an organism or community that the file does not name
5 reactions.
The model file names no subsystems; reactions are grouped by the subsystem or pathway that their identifiers have in BiGG, VMH, KEGG or MetaCyc, so a group may be only a fragment of its pathway.

1. rxn03561
   H+: H + p-cumate: C10H11O2 + NADH: C21H27N7O14P2 + oxygen: O2 <=> cis-2,3-dihydroxy-2,3-dihydro-p-cumate: C10H13O4 + NAD+: C21H26N7O14P2  (CCO-CYTOSOL)

2. cis-2,3-dihydroxy-2,3-dihydro-p-cumate:NAD+ oxidoreductase
   cis-2,3-dihydroxy-2,3-dihydro-p-cumate: C10H13O4 + NAD+: C21H26N7O14P2 <=> H+: H + 2,3-dihydroxy-p-cumate: C10H11O4 + NADH: C21H27N7O14P2  (CCO-CYTOSOL)

3. rxn03562
   2,3-dihydroxy-p-cumate: C10H11O4 + oxygen: O2 <=> H+: H + 2-hydroxy-3-carboxy-6-oxo-7-methylocta-2,4-dienoate: C10H10O6  (CCO-CYTOSOL)

4. 2-Hydroxy-3-carboxy-6-oxo-7-methylocta-2,4-dienoate carboxy-lyase
   H+: H + 2-hydroxy-3-carboxy-6-oxo-7-methylocta-2,4-dienoate: C10H10O6 <=> 2-hydroxy-6-oxo-7-methyl-octa-2,4-dienoate: C9H11O4 + CO2: CO2  (CCO-CYTOSOL)

5. RXN-668
   2-hydroxy-6-oxo-7-methyl-octa-2,4-dienoate: C9H11O4 + H2O: H2O <=> 2-oxopent-4-enoate: C5H5O3 + H+: H + isobutyrate: C4H7O2  (CCO-CYTOSOL)